P2_D4 (Mvgnu/glyclact): Cofactor and Prosthetic Group Metabolism
Organism: an organism or community that the file does not name
6 reactions and 10 genes.
The model file names no subsystems; reactions are grouped by the subsystem or pathway that their identifiers have in BiGG, VMH, KEGG or MetaCyc, so a group may be only a fragment of its pathway.

- H2O + NMN => Phosphate + N Ribosylnicotinamide in the cytosol. Nicotinamide ribonucleotide phosphohydrolase, no gene assigned.
- Fe2+ + Staphyloferrin A <=> Iron bound extracellular staphyloferrin A in the extracellular space. Staphyloferrin A Mediated Iron Acquisition, encoded by EOLJMFIJ_00270.
- Fe2+ + Staphyloferrin B <=> Iron bound extracellular staphyloferrin B in the extracellular space. Staphyloferrin B Mediated Iron Acquisition, encoded by EOLJMFIJ_00270.
- Hydrogen peroxide + Reduced thioredoxin => 2 H2O + Oxidized thioredoxin in the cytosol. Hydrogen peroxide reductase (thioredoxin) (EC 1.11.1.15, 1.11.1.16), encoded by EOLJMFIJ_00950 or EOLJMFIJ_01837 or EOLJMFIJ_03819 or (EOLJMFIJ_03819 and EOLJMFIJ_03928) or (EOLJMFIJ_03819 and EOLJMFIJ_04631) or (EOLJMFIJ_01736 and EOLJMFIJ_03278 and EOLJMFIJ_03928) or (EOLJMFIJ_01736 and EOLJMFIJ_03278 and EOLJMFIJ_04631) or (EOLJMFIJ_03277 and EOLJMFIJ_03278 and EOLJMFIJ_03928) or (EOLJMFIJ_03277 and EOLJMFIJ_03278 and EOLJMFIJ_04631).
- N-Lipoyl gcvh-L protein + Nicotinamide adenine dinucleotide => N-Lipoyl ADP-ribose gcvh-L protein + Nicotinamide in the cytosol. GcvH-L complex ADP ribosylation, no gene assigned.
- N-Lipoyl ADP-ribose gcvh-L protein + H2O => ADPribose + N-Lipoyl gcvh-L protein + H+ in the cytosol. GcvH-L complex reverse ADP ribosylation, encoded by EOLJMFIJ_03951.

Genes: EOLJMFIJ_03951, EOLJMFIJ_00270, EOLJMFIJ_00950, EOLJMFIJ_01837, EOLJMFIJ_03819, EOLJMFIJ_03928, EOLJMFIJ_04631, EOLJMFIJ_01736, EOLJMFIJ_03278, EOLJMFIJ_03277